# Cardiolipin Biosynthesis CL(i-13:0/i-20:0/i-12:0/i-15:0) (SMP0059621, PW060560)

Organism: Homo sapiens
Category: Disease

## Description
Cardiolipin (CL) is an important component of the inner mitochondrial membrane where it constitutes about 20% of the total lipid composition. It is essential for the optimal function of numerous enzymes that are involved in mitochondrial energy metabolism. (Wikipedia) Cardiolipin biosynthesis occurs mainly in the mitochondria, but there also exists an alternative synthesis route for CDP-diacylglycerol that takes place in the endoplasmic reticulum. This second route may supplement this pathway. All membrane-localized enzymes are coloured dark green in the image. First, dihydroxyacetone phosphate (or glycerone phosphate) from glycolysis is used by the cytosolic enzyme glycerol-3-phosphate dehydrogenase [NAD(+)] to synthesize sn-glycerol 3-phosphate. Second, the mitochondrial outer membrane enzyme glycerol-3-phosphate acyltransferase esterifies an acyl-group to the sn-1 position of sn-glycerol 3-phosphate to form 1-acyl-sn-glycerol 3-phosphate (lysophosphatidic acid or LPA). Third, the enzyme 1-acyl-sn-glycerol-3-phosphate acyltransferase converts LPA into phosphatidic acid (PA or 1,2-diacyl-sn-glycerol 3-phosphate) by esterifying an acyl-group to the sn-2 position of the glycerol backbone. PA is then transferred to the inner mitochondrial membrane to continue cardiolipin synthesis. Fourth, magnesium-dependent phosphatidate cytidylyltransferase catalyzes the conversion of PA into CDP-diacylglycerol. Fifth, CDP-diacylglycerol--glycerol-3-phosphate 3-phosphatidyltransferase synthesizes phosphatidylglycerophosphate (PGP). Sixth, phosphatidylglycerophosphatase and protein-tyrosine phosphatase dephosphorylates PGP to form phosphatidylglycerol (PG). Last, cardiolipin synthase catalyzes the synthesis of cardiolipin by transferring a phosphatidyl group from a second CDP-diacylglycerol to PG. It requires a divalent metal cation cofactor. Newly synthesized cardiolipins undergo remodeling, a process carried out by the enzyme tafazzin. A mutated tafazzin gene disrupts this post-synthetic remodeling and causes Barth syndrome (BTHS), an X-linked human disease (PMID: 16973164). BTHS patients seem to lack acyl specificity and consequently, many potential cardiolipin species can exist (PMID: 16226238).

## Reactions
1. NADH + Dihydroxyacetone phosphate + Hydrogen Ion => NAD + Glycerol 3-phosphate; catalysed by Glycerol-3-phosphate dehydrogenase [NAD(+)], cytoplasmic (GPD1)
2. Isotridecanoyl-CoA + Glycerol 3-phosphate => Coenzyme A + LPA(i-13:0/0:0); catalysed by Glycerol-3-phosphate acyltransferase 1, mitochondrial (GPAM)
3. LPA(i-13:0/0:0) + Isoeicosanoyl-CoA => Coenzyme A + PA(i-13:0/i-20:0); catalysed by 1-acyl-sn-glycerol-3-phosphate acyltransferase epsilon (AGPAT5)
4. Cytidine triphosphate + PA(i-13:0/i-20:0) => CDP-DG(i-13:0/i-20:0) + Pyrophosphate; catalysed by Phosphatidate cytidylyltransferase 2 (CDS2); EC 2.7.7.41
5. CDP-DG(i-13:0/i-20:0) + Glycerol 3-phosphate => Cytidine monophosphate + PGP(i-13:0/i-20:0); catalysed by CDP-diacylglycerol--glycerol-3-phosphate 3-phosphatidyltransferase, mitochondrial (PGS1); EC 2.7.8.5
6. Water + PGP(i-13:0/i-20:0) => PG(i-13:0/i-20:0) + Phosphate; catalysed by Phosphatidylglycerophosphatase and protein-tyrosine phosphatase 1 (PTPMT1)
7. PG(i-13:0/i-20:0) + CDP-DG(i-12:0/i-15:0) => Cytidine monophosphate + CL(i-13:0/i-20:0/i-12:0/i-15:0); catalysed by Cardiolipin synthase (CRLS1)

## Linked pathways
Glycolysis via Dihydroxyacetone phosphate

## Proteins
Phosphatidate cytidylyltransferase 2 (CDS2, O95674); Cardiolipin synthase (CRLS1, Q9UJA2); CDP-diacylglycerol--glycerol-3-phosphate 3-phosphatidyltransferase, mitochondrial (PGS1, Q32NB8); Glycerol-3-phosphate acyltransferase 1, mitochondrial (GPAM, Q9HCL2); Glycerol-3-phosphate dehydrogenase [NAD(+)], cytoplasmic (GPD1, P21695); Phosphatidylglycerophosphatase and protein-tyrosine phosphatase 1 (PTPMT1, Q8WUK0); 1-acyl-sn-glycerol-3-phosphate acyltransferase epsilon (AGPAT5, Q9NUQ2)

## Metabolites
CDP-DG(i-12:0/i-15:0); CDP-DG(i-13:0/i-20:0); CL(i-13:0/i-20:0/i-12:0/i-15:0); Coenzyme A; Cytidine monophosphate; Cytidine triphosphate; Dihydroxyacetone phosphate; Glycerol 3-phosphate; Hydrogen Ion; Isoeicosanoyl-CoA; Isotridecanoyl-CoA; LPA(i-13:0/0:0); NAD; NADH; PA(i-13:0/i-20:0); PG(i-13:0/i-20:0); PGP(i-13:0/i-20:0); Phosphate; Pyrophosphate; Water

## References
PMID 16678169, PMID 21173190, PMID 22409430, PMID 18238778, PMID 16460752, PMID 24549054, PMID 7772607, PMID 14702039, PMID 17974005